Pyrimidine metabolism - Pseudomonas sp. Lz4W
KEGG pathway pslz00240
Organism: Pseudomonas sp. Lz4W (Prokaryotes > Bacteria > other Gammaproteobacteria > Pseudomonas)
Projected from a reference pathway through KEGG orthologs, so not all of it need apply to this organism.
Only part of this genome's gene assignments is listed here.
Class: Metabolism > Nucleotide metabolism

## Reactions
  dCTP => dUTP. dCTP + H2O <=> dUTP + Ammonia (R02325, EC 3.5.4.13). Catalysed by dCTP deaminase: B195_004970.
